997890.6 (emmamglass/PATHGENN): Steroid hormone biosynthesis
Organism: Bacteroides uniformis CL03T12C37
3 reactions and 2 genes.
The model file names no subsystems; reactions are grouped by the subsystem or pathway that their identifiers have in BiGG, VMH, KEGG or MetaCyc, so a group may be only a fragment of its pathway.
Gene identifiers with a prefix, such as bun:Bun01g_37690, appear to be sequence matches in KEGG and can belong to other species.

1. 5alpha-pregnane-3,20-dione:NADP+ 5-oxidoreductase, EC 1.3.1.22, 1.3.1.30
   5alpha-Pregnane-3,20-dione + NADP <-> Progesterone + NADPH + H+  (cytosol)
   Genes: bun:Bun01g_37690

2. 5alpha-Dihydrodeoxycorticosterone:NADP+ 5-oxidoreductase, EC 1.3.1.30
   DOC + NADPH + H+ <-> Allopregnane-21-ol-3,20-dione + NADP  (cytosol)
   Genes: bun:Bun01g_37690

3. Estrone 3-sulfate sulfohydrolase, EC 3.1.6.1, 3.1.6.2
   Estrone 3-sulfate + H2O -> Estrone + Sulfate + H+  (cytosol)
   Genes: bip:Bint_1411

Genes: bun:Bun01g_37690, bip:Bint_1411